One subsystem of bsubtilis (hollowjellyfish0405/GEM-Analysis-gapseq-AlphaGEM-Zebrafish), a genome-scale metabolic model of an organism or community that the file does not name: 3 reactions and 3 genes.

1. Fe2+:NAD+ oxidoreductase, EC 1.16.1.7
   NADH + 2 fe3 -> H+ + NAD + 2 Fe2+  (cytosol)

2. Superoxide:superoxide oxidoreductase, EC 1.15.1.1
   2 H+ + 2 O2- -> H2O2 + O2  (cytosol)
   Genes: sp_P54375_P54375

3. L-methionine:2-oxo-acid aminotransferase, EC 2.6.1.88
   L-Methionine + 2-Oxo acid <-> H+ + 4-methylthio 2-oxobutyrate + L-Amino acid  (cytosol)
   Genes: sp_O31665_O31665 or sp_P39643_P39643

Genes: sp_P54375_P54375, sp_O31665_O31665, sp_P39643_P39643

Subsystem: ethylene biosynthesis III (microbes)